Genome-scale model of Yarrowia lipolytica W29 (Wheeldon-Lab/iyali26_gem): Transport, ER
Organism: Yarrowia lipolytica
48 reactions.

1. 1D-myo-inositol 1-phosphate transport (R953)
   1D-myo-inositol 1-phosphate [endoplasmic reticulum] ⇌ 1D-myo-inositol 1-phosphate [cytoplasm]

2. ADP transport (R1009)
   ADP [cytoplasm] ⇌ ADP [endoplasmic reticulum]

3. ATP transport (R1022)
   ATP [cytoplasm] ⇌ ATP [endoplasmic reticulum]

4. CO2 transport (R1049)
   CO2 [cytoplasm] ⇌ CO2 [endoplasmic reticulum]

5. coenzyme A transport (R1054)
   CoA [cytoplasm] ⇌ CoA [endoplasmic reticulum]

6. dolichol phosphate transport (R1101)
   dolichyl phosphate [cytoplasm] ⇌ dolichyl phosphate [endoplasmic reticulum]

7. ergosta-5,6,22,24,(28)-tetraen-3beta-ol transport (R1107)
   ergosta-5,7,22,24(28)-tetraen-3beta-ol [cytoplasm] ⇌ ergosta-5,7,22,24(28)-tetraen-3beta-ol [endoplasmic reticulum]

8. ergosterol transport (R1109)
   ergosterol [endoplasmic reticulum] ⇌ ergosterol [cytoplasm]

9. hexacosanoyl-CoA transport (R1165)
   hexacosanoyl-CoA [cytoplasm] ⇌ hexacosanoyl-CoA [endoplasmic reticulum]

10. L-serine transport (R1227)
   L-serine [cytoplasm] ⇌ L-serine [endoplasmic reticulum]

11. mannan transport (R1250)
   mannan [cytoplasm] ⇌ mannan [endoplasmic reticulum]

12. NADP(+) transport (R1264)
   NADP(+) [cytoplasm] ⇌ NADP(+) [endoplasmic reticulum]

13. NADPH transport (R1265)
   NADPH [cytoplasm] ⇌ NADPH [endoplasmic reticulum]
   MetaNetX MNXR101894

14. O2 transport (R1276)
   oxygen [cytoplasm] ⇌ oxygen [endoplasmic reticulum]

15. palmitoyl-CoA transport (R1290)
   palmitoyl-CoA [cytoplasm] ⇌ palmitoyl-CoA [endoplasmic reticulum]

16. squalene transport (R1327)
   squalene [cytoplasm] ⇌ squalene [endoplasmic reticulum]

17. squalene-2,3-epoxide transport (R1328)
   (S)-2,3-epoxysqualene [endoplasmic reticulum] ⇌ (S)-2,3-epoxysqualene [cytoplasm]

18. tetracosanoyl-CoA transport (R1336)
   tetracosanoyl-CoA [cytoplasm] ⇌ tetracosanoyl-CoA [endoplasmic reticulum]

19. water diffusion (R1358)
   H2O [cytoplasm] ⇌ H2O [endoplasmic reticulum]

20. Dolichyl phosphate D-mannose transport (R2101)
   dolichyl D-mannosyl phosphate [endoplasmic reticulum] ⇌ Dolichyl phosphate D-mannose [cytoplasm]

21. GDP-mannose transport (R2103)
   GDP-mannose [endoplasmic reticulum] ⇌ GDP-alpha-D-mannose [cytoplasm]

22. GDP transport (R2104)
   GDP [cytoplasm] ⇌ GDP [endoplasmic reticulum] + 3 H+_p+1 [cytoplasm]

23. H+ diffusion (R1158)
   H+_p+1 [cytoplasm] ⇌ H+_p+1 [endoplasmic reticulum]

24. UMP transport (R2110)
   UMP [cytoplasm] ⇌ UMP [endoplasmic reticulum] + 2 H+_p+1 [cytoplasm]

25. UDP transport (R2111)
   UDP [cytoplasm] ⇌ UDP [endoplasmic reticulum] + 3 H+_p+1 [cytoplasm]

26. Sphinganine transport (R2125)
   sphinganine [endoplasmic reticulum] + H+_p+1 [cytoplasm] ⇌ Sphinganine [cytoplasm]

27. Ceramide-1 (Sphinganine:n-C26:0) transport (R2126)
   ceramide-1-(C26) [endoplasmic reticulum] ⇌ Ceramide-1 (Sphinganine:n-C26:0) [cytoplasm]

28. Ceramide-1 (Sphinganine:n-C24:0) transport (R2128)
   ceramide-1-(C24) [endoplasmic reticulum] ⇌ Ceramide-1 (Sphinganine:n-C24:0) [cytoplasm]

29. Phytosphingosine transport (R2130)
   Phytosphingosine [cytoplasm] ⇌ phytosphingosine [endoplasmic reticulum]

30. Ceramide-2 (Phytosphingosine:n-C24:0) transport (R2131)
   ceramide-2-(C24) [endoplasmic reticulum] ⇌ Ceramide-2 (Phytosphingosine:n-C24:0) [cytoplasm]

31. Ceramide-2 (Phytosphingosine:n-C26:0) transport (R2133)
   Ceramide-2 (Phytosphingosine:n-C26:0) [cytoplasm] ⇌ ceramide-2-(C26) [endoplasmic reticulum]

32. AC-CoA transport (R2135)
   acetyl-CoA [cytoplasm] ⇌ Acyl-coA [endoplasmic reticulum]

33. UDP-glucose transport (R2139)
   UDP-glucose [endoplasmic reticulum] ⇌ UDP-D-glucose [cytoplasm]

34. phosphatidate transport (R2144)
   phosphatidate [endosomal membrane] ⇌ phosphatidate [cytoplasm]

35. mannosylinositol phosphorylceramide A (C24)_C54H106NO16P transport (R2147)
   mannosylinositol phosphorylceramide A (C24) [endoplasmic reticulum] ⇌ mannosylinositol phosphorylceramide A (C24) [cytoplasm]

36. mannosylinositol phosphorylceramide A (C26)_C56H110NO16P transport (R2150)
   mannosylinositol phosphorylceramide A (C26) [endoplasmic reticulum] ⇌ mannosylinositol phosphorylceramide A (C26) [cytoplasm]

37. mannosylinositol phosphorylceramide B (C24)_C54H106NO17P transport (R2153)
   mannosylinositol phosphorylceramide B (C24) [endoplasmic reticulum] ⇌ mannosylinositol phosphorylceramide B (C24) [cytoplasm]

38. mannosylinositol phosphorylceramide B (C26)_C56H110NO17P transport (R2156)
   mannosylinositol phosphorylceramide B (C26) [endoplasmic reticulum] ⇌ mannosylinositol phosphorylceramide B (C26) [cytoplasm]

39. Ceramide-3 (Phytosphingosine:n-C24:0OH) trasnport (R2158)
   ceramide-3-(C24) [endoplasmic reticulum] ⇌ Ceramide-3 (Phytosphingosine:n-C24:0OH) [cytoplasm]

40. mannosylinositol phosphorylceramide C (C24)_C54H106NO18P transport (R2160)
   mannosylinositol phosphorylceramide C (C24) [endoplasmic reticulum] ⇌ mannosylinositol phosphorylceramide C (C24) [cytoplasm]

41. mannosylinositol phosphorylceramide C (C26)_C56H110NO18P transport (R2163)
   mannosylinositol phosphorylceramide C (C26) [endoplasmic reticulum] ⇌ mannosylinositol phosphorylceramide C (C26) [cytoplasm]

42. Ceramide-3 (Phytosphingosine:n-C26:0OH)transport (R2164)
   ceramide-3-(C26) [endoplasmic reticulum] ⇌ Ceramide-3 (Phytosphingosine:n-C26:0OH) [cytoplasm]

43. 1,2-Diacyl-sn-glycerol transport (R2169)
   1,2-Diacyl-sn-glycerol [endoplasmic reticulum] ⇌ 1,2-Diacyl-sn-glycerol [cytoplasm]

44. Triacylglycerol transport (R2170)
   triglyceride [cytoplasm] ⇌ Triacylglycerol [endoplasmic reticulum]
   MetaNetX MNXR104712

45. Dolichyl diphosphate transport (R2182)
   Dolichyl diphosphate [cytoplasm] ⇌ Dolichyl diphosphate [endoplasmic reticulum]

46. S_Adenosyl_L_methionine transport (R2244)
   S Adenosyl L methionine [cytoplasm] ⇌ S-adenosyl-L-methionine [endosomal membrane] + H+_p+1 [endosomal membrane]

47. S_Adenosyl_L_homocysteine transport (R2246)
   S Adenosyl L homocysteine [cytoplasm] ⇌ S-adenosyl-L-homocysteine [endosomal membrane]

48. Dodecanoyl_CoA__n_C120CoA Transport (R2267)
   Dodecanoyl CoA n [cytoplasm] ⇌ lauroyl-CoA [endosomal membrane]